Glutathione metabolism in Lactococcus lactis subsp cremoris SK11
Subsystem of AGORA2 Lactococcus lactis subsp cremoris SK11, a genome-scale metabolic model of Lactococcus lactis subsp cremoris SK11, version 2.01. It holds 4 reactions and 2 genes.
Reactions are grouped by the subsystem they have in other AGORA2 strains.

reaction | equation | compartment | EC | gene rule | PMID
Alanyl Aminopeptidase (Cys-Gly) | L-cysteinylglycine + H2O => L-cysteine + Glycine | cytoplasm | 3.4.11.1, 3.4.11.2, 3.4.11.23, 3.4.13.-, 3.4.13.18 | LACR_RS03050 or LACR_RS03450 | -
Gamma-Glutamylcysteine Synthetase | ATP + L-cysteine + L-glutamate => ADP + gamma-L-Glutamyl-L-cysteine + H+ + phosphate | cytoplasm | 6.3.2.2 | - | -
Glutathione Synthetase | ATP + gamma-L-Glutamyl-L-cysteine + Glycine => ADP + Reduced glutathione + H+ + phosphate | cytoplasm | 6.3.2.3 | - | -
Gamma-glutamyltransferase | L-cysteinylglycine + L-glutamate => Reduced glutathione + H2O | cytoplasm | 2.3.2.2 | - | -